A KEGG organism pathway
Organism: Candidatus Portiera aleyrodidarum AF-CAI (Prokaryotes > Bacteria > other Gammaproteobacteria > Portiera)
Projected from a reference pathway through KEGG orthologs, so not all of it need apply to this organism.

Reactions:
- Glycine => L-Serine. 5,10-Methylenetetrahydrofolate + Glycine + H2O <=> Tetrahydrofolate + L-Serine (R00945, EC 2.1.2.1). Catalysed by glycine hydroxymethyltransferase: glyA (PLF_194).
- Glycine => Ammonia. Glycine + Tetrahydrofolate + NAD+ <=> 5,10-Methylenetetrahydrofolate + Ammonia + CO2 + NADH + H+ (R01221, EC 1.4.1.27). Catalysed by dihydrolipoyl dehydrogenase: lpd (PLF_078).

Name of this pathway: Glyoxylate and dicarboxylate metabolism - Candidatus Portiera aleyrodidarum AF-CAI
KEGG pathway pli00630
Class: Metabolism > Carbohydrate metabolism
